Glycerolipid metabolism - Salmonella bongori serovar 48:z41:--
KEGG pathway sbv00561
Organism: Salmonella bongori serovar 48:z41:-- (Prokaryotes > Bacteria > Enterobacteria > Salmonella)
Derived from the reference map by orthology, which does not show that the pathway is active here.
Class: Metabolism > Lipid metabolism

Reactions:
- sn-Glycerol 3-phosphate => 1-Acyl-sn-glycerol 3-phosphate. sn-Glycerol 3-phosphate + Acyl-CoA <=> 1-Acyl-sn-glycerol 3-phosphate + CoA (R00851, EC 2.3.1.15). Catalysed by glycerol-3-phosphate O-acyltransferase: N643_18580.
- 1-Acyl-sn-glycerol 3-phosphate => Phosphatidate. Phosphatidate + CoA <=> 1-Acyl-sn-glycerol 3-phosphate + Acyl-CoA (R02241, EC 2.3.1.51). Catalysed by 1-acyl-sn-glycerol-3-phosphate acyltransferase: N643_13785.
- Glycerol => sn-Glycerol 3-phosphate. ATP + Glycerol <=> ADP + sn-Glycerol 3-phosphate (R00847, EC 2.7.1.30). Catalysed by glycerol kinase: glpK (N643_18025).
- Acyl phosphate + sn-Glycerol 3-phosphate => 1-Acyl-sn-glycerol 3-phosphate. Acyl phosphate + sn-Glycerol 3-phosphate <=> 1-Acyl-sn-glycerol 3-phosphate + Orthophosphate (R12241, EC 2.3.1.275). Catalysed by acyl phosphate:glycerol-3-phosphate acyltransferase: N643_13945.
- 1,2-Diacyl-sn-glycerol => Phosphatidate. ATP + 1,2-Diacyl-sn-glycerol <=> ADP + Phosphatidate (R02240, EC 2.7.1.107). Catalysed by diacylglycerol kinase (ATP): N643_18585.
- Digalactosyl-diacylglycerol => 1,2-Diacyl-3-beta-D-galactosyl-sn-glycerol. Digalactosyl-diacylglycerol + H2O <=> 1,2-Diacyl-3-beta-D-galactosyl-sn-glycerol + D-Galactose (R04470, EC 3.2.1.22). Catalysed by alpha-galactosidase: N643_18885.
- Glycerol <=> Glycerone. Glycerol + NAD+ <=> Glycerone + NADH + H+ (R01034, EC 1.1.1.6). Catalysed by glycerol dehydrogenase: gldA (N643_18130).
- D-Glycerate => 2-Phospho-D-glycerate. D-Glycerate + ATP <=> 2-Phospho-D-glycerate + ADP (R08572, EC 2.7.1.165). Catalysed by glycerate 2-kinase: N643_11050, N643_12595, N643_14200.
- Acyl-[acyl-carrier protein] => Acyl phosphate. Acyl-[acyl-carrier protein] + Orthophosphate <=> Acyl phosphate + Acyl-carrier protein (R12240, EC 2.3.1.274). Catalysed by phosphate acyltransferase: N643_04895.

Compounds on the reference map, across all species:
UDP-glucose; Acyl-CoA; sn-Glycerol 3-phosphate; D-Glucose 1-phosphate; Glycerone phosphate; Glycerol; Fatty acid; Acyl-[acyl-carrier protein]; Glycerone; 3-Phospho-D-glycerate; D-Glycerate; Phosphatidate; Triacylglycerol; D-Glyceraldehyde; 2-Phospho-D-glycerate; 1,2-Diacyl-sn-glycerol; 1-Acyl-sn-glycerol 3-phosphate; 3-Hydroxypropanal; 1-Acylglycerol; Acyl phosphate; Propane-1,3-diol; 1,2-Diacyl-3-beta-D-galactosyl-sn-glycerol; 3-D-Glucosyl-1,2-diacylglycerol; 2-Acyl-3-O-(beta-D-galactosyl)-sn-glycerol; 1,2-Diacyl-3-[3-(alpha-D-N-acetylneuraminyl)-beta-D-galactosyl]-sn-glycerol; 3-beta-D-Galactosyl-sn-glycerol; Digalactosyl-diacylglycerol; Acyl1-monogalactosyl-diacylglycerol; Diglucosyldiacylglycerol; Glycerophosphoglycoglycerolipid; Lipoteichoic acid; 1,2-Diacyl-3-alpha-D-glucosyl-sn-glycerol; alpha-Kojibiosyldiacylglycerol; UDP-6-sulfoquinovose; Sulfoquinovosyldiacylglycerol; Glycerophosphoglycoglycerolipid; Lipoteichoic acid; 1,2-Diacyl-3-O-[beta-D-galactosyl-(1->6)-beta-D-galactosyl]-sn-glycerol

Related pathways:
- Glycolysis / Gluconeogenesis; Fatty acid degradation; Glycerophospholipid metabolism
